# Quorum sensing - Pedobacter sp. D749
KEGG pathway pev02024
Organism: Pedobacter sp. D749 (Prokaryotes > Bacteria > Bacteroidota > Pedobacter)
Projected from a reference pathway through KEGG orthologs, so not all of it need apply to this organism.
Only part of this genome's gene assignments is listed here.
Class: Cellular Processes > Cellular community - prokaryotes

## Genes
KYH19_18730: anthranilate synthase component I family protein [K01657; EC 4.1.3.27]
KYH19_18725: aminodeoxychorismate/anthranilate synthase component II [K01658; EC 4.1.3.27]
KYH19_05555: hypothetical protein [K01728; EC 4.2.2.2]
KYH19_10650: long-chain fatty acid--CoA ligase [K01897; EC 6.2.1.3]
secE (KYH19_02675): preprotein translocase subunit SecE [K03073]
secG (KYH19_19970): preprotein translocase subunit SecG [K03075]
secY (KYH19_16215): preprotein translocase subunit SecY [K03076]
ffh (KYH19_20745): signal recognition particle subunit SRP54 [K03106; EC 3.6.5.4]
ftsY (KYH19_15790): fused signal recognition particle receptor [K03110]
yajC (KYH19_12660): preprotein translocase subunit YajC [K03210]
yidC (KYH19_06830): YidC/Oxa1 family membrane protein insertase [K03217]
ribD (KYH19_09710): diaminohydroxyphosphoribosylaminopyrimidine deaminase / 5-amino-6-(5-phosphoribosylamino)uracil reductase [K11752; EC 3.5.4.26, 1.1.1.193]
secDF (KYH19_12535): SecD/SecF fusion protein [K12257]
KYH19_06695: surfactin/lichenysin synthetase C [K15656]
KYH19_06430: TolC family protein [K18139]
KYH19_18620: efflux transporter outer membrane subunit [K18139]
